One subsystem of blankName (saracardoso/Metabolic_Models), a genome-scale metabolic model of Homo sapiens: 230 reactions and 97 genes (part 1 of 2).

- cholesterol + H+ + NADPH + O2 => 7alpha-hydroxycholesterol + H2O + NADP+ in the endoplasmic reticulum. MAR01581 (EC 1.14.13.17), encoded by CYP7A1. PMID 1591235, 2106520, 7288293. KEGG R01463; MetaNetX MNXR107010, MNXR124730. Closed in the default model.
- 7alpha-hydroxycholesterol + NAD+ => 7alpha-hydroxycholest-4-en-3-one + H+ + NADH in the endoplasmic reticulum. MAR01584 (EC 1.1.1.181), encoded by HSD3B7. Rhea 11897, 11896; KEGG R04263. Closed in the default model.
- 7alpha-hydroxycholest-4-en-3-one + H+ + NADPH + O2 => 7alpha,12alpha-dihydroxycholest-4-en-3-one + H2O + NADP+ in the endoplasmic reticulum. MAR01589 (EC 1.14.13.95), encoded by CYP8B1. PMID 1591235, 6806291. Rhea 10505, 10504; KEGG R04826; MetaNetX MNXR102297, MNXR109144. Closed in the default model.
- 7alpha-hydroxycholest-4-en-3-one + H+ + NADH + O2 => 7alpha,12alpha-dihydroxycholest-4-en-3-one + H2O + NAD+ in the endoplasmic reticulum. MAR01590 (EC 1.14.13.95), encoded by CYP8B1. Closed in the default model.
- 25-hydroxycholesterol + NADP+ <=> 7alpha-hydroxycholest-4-en-3-one + H+ + NADPH in the endoplasmic reticulum. Cholest-5-Ene-3Beta, 7Alpha-Diol:NAD+ 3-Oxidoreductase Bile Acid Biosynthesis (EC 1.1.1.181), encoded by HSD3B7. PMID 12679481. MetaNetX MNXR105366.
- 7alpha-hydroxycholesterol + NADP+ => 7alpha-hydroxycholest-4-en-3-one + H+ + NADPH in the endoplasmic reticulum. MAR01585 (EC 1.1.1.181), encoded by HSD3B7. PMID 12679481. KEGG R04264; MetaNetX MNXR105366, MNXR108768. Closed in the default model.
- 7alpha,12alpha-dihydroxycholest-4-en-3-one + H+ + NADPH => 7alpha,12alpha-dihydroxy-5beta-cholestan-3-one + NADP+ in the cytosol. MAR01595 (EC 1.3.1.3, 1.3.99.6), encoded by AKR1D1. PMID 7508385. Rhea 46633, 46632; KEGG R04817; MetaNetX MNXR109138, MNXR124224. Closed in the default model.
- 7alpha,12alpha-dihydroxy-5beta-cholestan-3-one + H+ + NADH => 5beta-cholestan-3alpha,7alpha,12alpha-triol + NAD+ in the cytosol. MAR01598 (EC 1.1.1.50), encoded by AKR1C4. PMID 1591235, 3459552. KEGG R04824; MetaNetX MNXR109142, MNXR95669. Closed in the default model.
- 5beta-cholestan-3alpha,7alpha,12alpha-triol + H+ + NADPH + O2 => 5beta-cholestane-3alpha,7alpha,12alpha,26-tetrol + H2O + NADP+ in the cytosol. MAR01604 (EC 1.14.13.15), encoded by CYP27A1. PMID 1591235, 271969, 4026854, 7077149. KEGG R04807; MetaNetX MNXR109131. Closed in the default model.
- 5beta-cholestane-3alpha,7alpha,12alpha,26-tetrol + NAD+ => 3alpha,7alpha,12alpha-trihydroxy-5beta-cholestan-26-al + H+ + NADH in the cytosol. MAR01608 (EC 1.14.13.15), encoded by CYP27A1. PMID 1591235, 6338006. KEGG R03507; MetaNetX MNXR108216. Closed in the default model.
- 3alpha,7alpha,12alpha-trihydroxy-5beta-cholestan-26-al + H2O + NAD+ => 3alpha,7alpha,12alpha-trihydroxy-5beta-cholestanate + 2 H+ + NADH in the cytosol. MAR01611 (EC 1.14.13.15), encoded by CYP27A1. PMID 1591235, 5723340, 5914340. KEGG R03506; MetaNetX MNXR108215. Closed in the default model.
- 3alpha,7alpha,12alpha-trihydroxy-5beta-cholestanate + ATP + CoA => 25(R)THCA-CoA + AMP + PPi in the cytosol. MAR01627 (EC 6.2.1.7), encoded by SLC27A5 or SLC27A2. PMID 10479480, 10749848, 11980911. KEGG R08733; MetaNetX MNXR112239.
- 3alpha,7alpha,12alpha-trihydroxy-5beta-cholestanate + 2 H+ + NADH => H2O + NAD+ + 3alpha,7alpha,12alpha-trihydroxy-5beta-cholestan-27-al in the cytosol. Aldehyde Dehydrogenase (NAD+) (EC 1.2.1.3), encoded by ALDH3A1 or ALDH9A1. PMID 1591235. Closed in the default model.
- H2O + NADP+ + 3alpha,7alpha,12alpha-trihydroxy-5beta-cholestan-27-al => 3alpha,7alpha,12alpha-trihydroxy-5beta-cholestanate + 2 H+ + NADPH in the cytosol. RE2626C, no gene assigned. PMID 9210654, 9660774. MetaNetX MNXR103704. Closed in the default model.
- 3alpha,7alpha,12alpha-trihydroxy-5beta-cholestan-26-al + H+ + NADH => 5beta-cholestane-3alpha,7alpha,12alpha,27-tetraol + NAD+ in the cytosol. MAR01803 (EC 1.14.13.15), encoded by CYP27A1. PMID 9660774. KEGG R03507; MetaNetX MNXR103703. Closed in the default model.
- 5beta-cholestane-3alpha,7alpha,12alpha,27-tetraol + H+ + NADPH + O2 => 5beta-cholestane-3alpha,7alpha,12alpha,27,27-pentaol + H2O + NADP+ in the cytosol. MAR01804 (EC 1.14.13.-), encoded by CYP2E1 or CYP27A1. PMID 9210654, 9660774. MetaNetX MNXR103851. Closed in the default model.
- 5beta-cholestane-3alpha,7alpha,12alpha,27,27-pentaol => H2O + 3alpha,7alpha,12alpha-trihydroxy-5beta-cholestan-27-al in the cytosol. RE3252C, no gene assigned. PMID 9210654, 9660774. MetaNetX MNXR103852. Closed in the default model.
- 5beta-cholestane-3alpha,7alpha,12alpha,26-tetrol + H+ + NADPH + O2 => 5beta-cholestane-3alpha,7alpha,12alpha,27,27-pentaol + H2O + NADP+ in the cytosol. RE3251C, no gene assigned. PMID 9210654, 9660774. MetaNetX MNXR103851. Closed in the default model.
- 7alpha,12alpha-dihydroxy-5beta-cholestan-3-one + H+ + NADPH => 5beta-cholestan-3alpha,7alpha,12alpha-triol + NADP+ in the cytosol. MAR01599 (EC 1.1.1.50, 1.1.1.213), encoded by AKR1C2 or AKR1C1 or AKR1C3 or AKR1C4. PMID 1591235, 3459552. KEGG R04825; MetaNetX MNXR105379, MNXR109143. Closed in the default model.
- 5beta-cholestan-3alpha,7alpha,12alpha-triol + H+ + NADPH + O2 => 5beta-cholestane-3alpha,7alpha,12alpha,26-tetrol + H2O + NADP+ in the mitochondria. MAR01605 (EC 1.14.13.15), encoded by CYP27A1. PMID 1708392, 2019602, 9660774. KEGG R04807; MetaNetX MNXR102264, MNXR109131. Closed in the default model.
- 5beta-cholestane-3alpha,7alpha,12alpha,26-tetrol + NAD+ => 3alpha,7alpha,12alpha-trihydroxy-5beta-cholestan-26-al + H+ + NADH in the mitochondria. MAR01609 (EC 1.14.13.15), encoded by CYP27A1. KEGG R03507; MetaNetX MNXR102265. Closed in the default model.
- 3alpha,7alpha,12alpha-trihydroxy-5beta-cholestan-26-al + NADH + O2 => 3alpha,7alpha,12alpha-trihydroxy-5beta-cholestanate + H2O + NAD+ in the mitochondria. MAR01613 (EC 1.14.13.15), encoded by CYP27A1. Closed in the default model.
- 3alpha,7alpha,12alpha-trihydroxy-5beta-cholestanate + 2 H+ + NADH => 3alpha,7alpha,12alpha-trihydroxy-5beta-cholestan-27-al + H2O + NAD+ in the mitochondria. Aldehyde Dehydrogenase (NAD+) (EC 1.2.1.3), encoded by ALDH2 or ALDH1B1 or ALDH7A1. PMID 1591235. Closed in the default model.
- 3alpha,7alpha,12alpha-trihydroxy-5beta-cholestan-27-al + H+ + NADH => 5beta-cholestane-3alpha,7alpha,12alpha,27-tetraol + NAD+ in the mitochondria. MAR01806 (EC 1.14.13.15), encoded by CYP27A1. PMID 9660774. KEGG R03507. Closed in the default model.
- 5beta-cholestane-3alpha,7alpha,12alpha,27-tetraol + H+ + NADPH + O2 => 5beta-cholestane-3alpha,7alpha,12alpha,27,27-pentaol + H2O + NADP+ in the mitochondria. MAR01805 (EC 1.14.13.-), encoded by CYP2E1 or CYP27A1. PMID 9210654, 9660774. MetaNetX MNXR103851. Closed in the default model.
- 3alpha,7alpha,12alpha-trihydroxy-5beta-cholestan-27-al + H2O => 5beta-cholestane-3alpha,7alpha,12alpha,27,27-pentaol in the mitochondria. MAR01807 (EC 1.14.13.15), encoded by CYP27A1. PMID 9210654, 9660774. MetaNetX MNXR103852. Closed in the default model.
- 3alpha,7alpha,12alpha-trihydroxy-5beta-cholestan-27-al + H2O + NADP+ => 3alpha,7alpha,12alpha-trihydroxy-5beta-cholestanate + 2 H+ + NADPH in the mitochondria. RE2626M, encoded by CYP27A1. PMID 9210654, 9660774. Closed in the default model.
- 3alpha,7alpha,12alpha-trihydroxy-5beta-cholestan-26-al + NADPH + O2 => 3alpha,7alpha,12alpha-trihydroxy-5beta-cholestanate + H2O + NADP+ in the mitochondria. MAR01614 (EC 1.14.13.15), encoded by CYP27A1. PMID 1708392, 9660774. KEGG R08761; MetaNetX MNXR102266, MNXR124731. Closed in the default model.
- 5beta-cholestane-3alpha,7alpha,12alpha,26-tetrol + NADP+ => 3alpha,7alpha,12alpha-trihydroxy-5beta-cholestan-26-al + H+ + NADPH in the mitochondria. MAR01610 (EC 1.14.13.15), encoded by CYP27A1. PMID 1708392, 9660774. MetaNetX MNXR124729, MNXR97377. Closed in the default model.
- 5beta-cholestane-3alpha,7alpha,12alpha,26-tetrol + NAD+ => 3alpha,7alpha,12alpha-trihydroxy-5beta-cholestan-27-al + H+ + NADH in the mitochondria. RE2625M (EC 1.14.13.67), encoded by CYP27A1. PMID 9660774. Closed in the default model.
- 5beta-cholestane-3alpha,7alpha,12alpha,26-tetrol + H+ + NADPH + O2 => 5beta-cholestane-3alpha,7alpha,12alpha,27,27-pentaol + H2O + NADP+ in the mitochondria. RE3251M, encoded by CYP27A1. PMID 9210654, 9660774. MetaNetX MNXR103851. Closed in the default model.
- 3alpha,7alpha,12alpha-trihydroxy-5beta-cholestanate + ATP + CoA => 25(R)THCA-CoA + AMP + PPi in the endoplasmic reticulum. MAR01624 (EC 6.2.1.7), encoded by SLC27A5 or SLC27A2. PMID 10198260, 3183523, 8301225. KEGG R08733; MetaNetX MNXR105207, MNXR108978. Closed in the default model.
- 3alpha,7alpha,12alpha-trihydroxy-5beta-cholestanate + ATP + CoA => 25(R)THCA-CoA + AMP + PPi in the peroxisome. MAR01625 (EC 6.2.1.7), encoded by SLC27A5 or SLC27A2. KEGG R08733; MetaNetX MNXR105207. Closed in the default model.
- 25(R)THCA-CoA => 25(S)THCA-CoA in the peroxisome. MAR01632 (EC 5.1.99.4), encoded by AMACR. PMID 11864182, 11060344, 10709654, 11060344, 11060344. KEGG R08734; MetaNetX MNXR112240.
- 25(S)THCA-CoA + FADH2 + O2 => 3alpha,7alpha,12alpha-trihydroxy-5beta-cholest-24-enoyl-CoA + FAD + 2 H2O in the peroxisome. MAR01638 (EC 1.3.3.6, 1.17.99.-), encoded by ACOX3 or ACOX1.
- 3alpha,7alpha,12alpha-trihydroxy-5beta-cholest-24-enoyl-CoA + H2O => (24R,25R)3alpha,7alpha,12alpha,24-tetrahydroxy-5beta-cholestanoyl-CoA in the peroxisome. MAR01642 (EC 4.2.1.107), encoded by ACAA1 and EHHADH and HSD17B4. PMID 8902629. KEGG R04813; MetaNetX MNXR105377, MNXR109137.
- (24R,25R)3alpha,7alpha,12alpha,24-tetrahydroxy-5beta-cholestanoyl-CoA + NAD+ => 3alpha,7alpha,12alpha-trihydroxy-5beta-24-oxocholestanoyl-CoA + H+ + NADH in the peroxisome. MAR01646 (EC 1.1.1.35, 1.1.1.211), encoded by ACAA1 and EHHADH and HSD17B4. PMID 11330072. KEGG R04812; MetaNetX MNXR105376, MNXR109136.
- 3alpha,7alpha,12alpha-trihydroxy-5beta-24-oxocholestanoyl-CoA + CoA => choloyl-CoA + propanoyl-CoA in the peroxisome. MAR01652 (EC 2.3.1.176, 2.3.1.16), encoded by ACAA1 or SCP2 or MYO5B. PMID 1121274, 11356164, 6378901. KEGG R03719; MetaNetX MNXR104297, MNXR108369.
- choloyl-CoA + H2O => cholate + CoA + H+ in the peroxisome. MAR01663 (EC 3.1.2.27), encoded by ACOT8. PMID 11454857, 10944470, 10817395, 11673457. Rhea 14542, 14541; KEGG R07296; MetaNetX MNXR103558, MNXR110971. Closed in the default model.
- choloyl-CoA + taurine => CoA + taurocholate in the peroxisome. MAR01667 (EC 2.3.1.65), encoded by BAAT. PMID 10884298, 12239217, 12543708, 15026425, 3741411, 6884990. KEGG R03720; MetaNetX MNXR108370, MNXR96203. Closed in the default model.
- choloyl-CoA + glycine => CoA + glycocholate in the peroxisome. Bile Acid Coenzyme A: Amino Acid N-Acyltransferase (EC 2.3.1.65), encoded by BAAT. MetaNetX MNXR96202. Closed in the default model.
- 3alpha,7alpha,12alpha-trihydroxy-5beta-cholest-24-enoyl-CoA + H+ + NADPH + O2 => 3alpha,7alpha,12alpha-trihydroxy-5beta-24-oxocholestanoyl-CoA + H2O + NADP+ in the peroxisome. Hydroxysteroid (17-Beta) Dehydrogenase 4 (EC 3.10.1.1), encoded by HSD17B4. MetaNetX MNXR100720. Closed in the default model.
- 25(S)THCA-CoA + O2 => 3alpha,7alpha,12alpha-trihydroxy-5beta-cholest-24-enoyl-CoA + H2O2 in the peroxisome. MAR01639 (EC 1.3.3.6, 1.17.99.-), encoded by ACOX3 or ACOX1. PMID 11356170, 8943006. MetaNetX MNXR105369, MNXR124225. Closed in the default model.
- 25(R)THCA-CoA => 25(S)THCA-CoA in the mitochondria. MAR01635 (EC 5.1.99.4), encoded by AMACR. PMID 11864182, 11060344, 10709654, 11060344, 11060344. KEGG R08734; MetaNetX MNXR112240.
- 25(S)THCA-CoA + O2 => 3alpha,7alpha,12alpha-trihydroxy-5beta-cholest-24-enoyl-CoA + H2O2 in the mitochondria. MAR01637 (EC 1.3.3.6, 1.17.99.-), encoded by ACOX3 or ACOX1. PMID 10709654. MetaNetX MNXR105369, MNXR124225.
- 3alpha,7alpha,12alpha-trihydroxy-5beta-24-oxocholestanoyl-CoA + CoA => choloyl-CoA + propanoyl-CoA in the mitochondria. MAR01653 (EC 2.3.1.176, 2.3.1.16), encoded by ACAA1 or SCP2 or MYO5B. PMID 1121274, 11356164, 6378901. KEGG R03719; MetaNetX MNXR104297, MNXR108369.
- choloyl-CoA + H2O => cholate + CoA + H+ in the mitochondria. MAR01662 (EC 3.1.2.27), encoded by ACOT8. PMID 11454857, 10944470, 10817395, 11673457. Rhea 14542, 14541; KEGG R07296; MetaNetX MNXR103558, MNXR110971.
- H2O + propanoyl-CoA => CoA + H+ + propanoate in the mitochondria. MAR03799 (EC 3.1.2.2), encoded by ACOT7 or ACOT2 or BAAT or ACOT4 or ACOT1 or ACOT6. PMID 11013297, 11013297. Rhea 40104, 40103; MetaNetX MNXR103712. Closed in the default model.
- ATP [cytosol] + choloyl-CoA [cytosol] + H2O [cytosol] => ADP [cytosol] + choloyl-CoA [peroxisome] + H+ [cytosol] + Pi [cytosol]. MAR01659, encoded by IDH3G or PDZD4 or ABCD1 or SLC6A8 or PNCK or DUSP9 or SSR4 or SRPK3 or BCAP31 or PLXNB3 or L1CAM. PMID 18619829. MetaNetX MNXR106313. Closed in the default model.
- choloyl-CoA + H2O => cholate + CoA + H+ in the cytosol. MAR01660 (EC 3.1.2.27), encoded by ACOT8. PMID 10884298. Rhea 14542, 14541; KEGG R07296; MetaNetX MNXR103558, MNXR110971. Closed in the default model.
- cholate + H2O + NADP+ => 3alpha,12alpha-dihydroxy-5beta-cholanate + H+ + NADPH + O2 in the cytosol. MAR01830 (EC 1.14.13.17), encoded by CYP7A1. PMID 12393855, 11344576. MetaNetX MNXR103610.
- 3alpha,12alpha-dihydroxy-5beta-cholanate + ATP + CoA <=> AMP + deoxycholoyl-CoA + PPi in the cytosol. MAR01832 (EC 6.2.1.7), encoded by SLC27A5 or SLC27A2. PMID 6639941. MetaNetX MNXR103707.
- CoA + H+ + taurodeoxycholate <=> deoxycholoyl-CoA + taurine in the cytosol. MAR01835 (EC 2.3.1.65), encoded by BAAT. PMID 11980911, 11980911, 10884298. MetaNetX MNXR103561.
- deoxycholoyl-CoA + glycine => CoA + glycodeoxycholate in the cytosol. MAR10069, no gene assigned. Closed in the default model.
- glycodeoxycholate + PAPS => H+ + PAP + Glycodeoxycholic acid 3-sulfate in the cytosol. Glycodeoxycholic acid sulfotransferase (EC 2.8.2.14), encoded by SULT2A1. PMID 16949895, 19131563, 25210150. Closed in the default model.
- PAPS + taurolithocholate <=> H+ + PAP + sulfotaurolithocholate in the cytosol. MAR01843 (EC 2.8.2.14), encoded by SULT2A1. KEGG R03987; MetaNetX MNXR108572.
- choloyl-CoA + taurine => CoA + taurocholate in the cytosol. MAR01668 (EC 2.3.1.65), encoded by BAAT. PMID 10884298, 12239217, 12543708, 15026425, 3741411, 6884990. KEGG R03720; MetaNetX MNXR108370, MNXR96203.
- PAPS + taurocholate => H+ + PAP + Taurocholic acid 3-sulfate in the cytosol. Taurocholic acid sulfotransferase (EC 2.8.2.14), encoded by SULT2A1. PMID 16949895, 19131563, 25210150. Closed in the default model.
- chenodeoxycholoyl-CoA + taurine => CoA + taurochenodeoxycholate in the cytosol. MAR01723 (EC 2.3.1.65), encoded by BAAT. PMID 12810727, 6884990. KEGG R08745.
- NADPH + O2 + taurochenodeoxycholate => H2O + NADP+ + Taurohyocholic acid; N-(3alpha,6alpha,7alpha-Trihydroxy-5beta-cholan-24-oyl)taurine in the cytosol. Taurochenodeoxycholic acid 6alpha-hydroxylase (EC 1.14.13.97), encoded by CYP3A4. PMID 10216279, 17263554. Closed in the default model.
- PAPS + taurochenodeoxycholate => H+ + PAP + Taurochenodeoxycholic acid 3-sulfate in the cytosol. Taurochenodeoxycholic acid sulfotransferase (EC 2.8.2.14), encoded by SULT2A1. PMID 16949895, 19131563, 25210150. Closed in the default model.
- AMP + H+ + PPi + taurolithocholate <=> ATP + lithocholate + taurine in the cytosol. MAR01841 (EC 6.2.1.-, 2.3.1.65), encoded by BAAT. PMID 11980911, 11980911.
- 2 H+ + lithocholate + NADPH + O2 => H2O + hyodeoxycholate + NADP+ in the cytosol. MAR01838 (EC 1.14.13.97), encoded by CYP3A4. KEGG R07206; MetaNetX MNXR110894. Closed in the default model.
- hyodeoxycholate + UDP-glucuronate => H+ + UDP + Hyodeoxycholic acid-24glucuronide, HDCA-24G in the cytosol. UDP-Glucuronosyltransferase (UGT) cytosolic (hyodeoxycholic acid) (EC 2.4.1.17), encoded by UGT2A3 or UGT2A1 or UGT1A3. PMID 10529008, 8244999, 21995321, 23756265. Closed in the default model.
- hyodeoxycholate + UDP-glucuronate => H+ + UDP + Hyodeoxycholic acid-6glucuronide, HDCA-6G in the cytosol. UDP-Glucuronosyltransferase (UGT) cytosolic (hyodeoxycholic acid) (EC 2.4.1.17), encoded by UGT2A3 or UGT2B4 or UGT2B7 or UGT2A1. PMID 10529008, 8244999, 23756265. Closed in the default model.
- ATP + CoA + hyodeoxycholate => AMP + H+ + PPi + hyodeoxycholoyl-CoA in the cytosol. MAR10121 (EC 6.2.1.7), no gene assigned. Closed in the default model.
- H2O + hyodeoxycholoyl-CoA => CoA + hyodeoxycholate in the cytosol. MAR10122, no gene assigned. Closed in the default model.
- taurine + hyodeoxycholoyl-CoA => CoA + H+ + tauro-hyodeoxycholic acid in the cytosol. MAR10123, no gene assigned. Closed in the default model.
- glycine + hyodeoxycholoyl-CoA => CoA + H+ + glycohyodeoxycholic acid in the cytosol. MAR10124, no gene assigned. Closed in the default model.
- H+ + lithocholate + NADPH + O2 => 3alpha,12alpha-dihydroxy-5beta-cholanate + H2O + NADP+ in the cytosol. MAR01839 (EC 1.14.13.95), encoded by CYP8B1. PMID 11980911. MetaNetX MNXR103708. Closed in the default model.
- 3alpha,12alpha-dihydroxy-5beta-cholanate + glycine + H+ => glycodeoxycholate + H2O in the cytosol. MAR01834 (EC 3.5.1.24), no gene assigned. KEGG R04486; MetaNetX MNXR108918. Closed in the default model.
- 3alpha,12alpha-dihydroxy-5beta-cholanate + H+ + NADPH + O2 => 2 H2O + NADP+ + 3-dehydro-Deoxycholate in the cytosol. 3-dehydro-deoxycholic acid formation (EC 1.14.13.97), encoded by CYP3A4. PMID 15708356, 17263554. Closed in the default model.
- 3alpha,12alpha-dihydroxy-5beta-cholanate + UDP-glucuronate => UDP + Deoxycholic acid-24glucuronide, CDA-24G in the cytosol. UDP-Glucuronosyltransferase (UGT) cytosolic (deoxycholic acid) (EC 2.4.1.17), encoded by UGT2B7 or UGT2A1. PMID 23756265, 21995321. Closed in the default model.
- 3alpha,12alpha-dihydroxy-5beta-cholanate + UDP-glucuronate => UDP + Deoxycholic acid-3glucuronide, CDA-3G in the cytosol. UDP-Glucuronosyltransferase (UGT) cytosolic (deoxycholic acid) (EC 2.4.1.17), encoded by UGT2B7 or UGT2A1. PMID 23756265, 21995321. Closed in the default model.
- 3alpha,12alpha-dihydroxy-5beta-cholanate + PAPS => H+ + PAP + Deoxycholic acid 3-sulfate in the cytosol. Deoxycholic acid sulfotransferase (EC 2.8.2.14), encoded by SULT2A1. PMID 16949895, 19131563, 25210150. Closed in the default model.
- AMP + glycolithocholate + H+ + PPi <=> ATP + glycine + lithocholate in the cytosol. MAR01844 (EC 6.2.1.-, 2.3.1.65), encoded by BAAT. PMID 11980911, 11980911.
- choloyl-CoA + glycine => CoA + glycocholate in the cytosol. MAR01670 (EC 2.3.1.65), encoded by BAAT. PMID 10884298, 12239217, 12543708, 15026425, 3741411, 6884990. KEGG R03718; MetaNetX MNXR108368, MNXR96202.
- glycocholate + PAPS => H+ + PAP + Glycocholic acid 3-sulfate in the cytosol. Glycocholic acid sulfotransferase (EC 2.8.2.14), encoded by SULT2A1. PMID 16949895, 19131563, 25210150. Closed in the default model.
- chenodeoxycholoyl-CoA + glycine => CoA + glycochenodeoxycholate in the cytosol. MAR01722 (EC 2.3.1.65), encoded by BAAT. PMID 12810727, 6884990. KEGG R08744; MetaNetX MNXR96206. Closed in the default model.
- glycochenodeoxycholate + PAPS => H+ + PAP + Glycochenodeoxycholic acid 3-sulfate in the cytosol. Glycochenodeoxycholic acid sulfotransferase (EC 2.8.2.14), encoded by SULT2A1. PMID 16949895, 19131563, 25210150. Closed in the default model.
- glycine + Ursodeoxycholyl Coenzyme A => CoA + glycoursodeoxycholate in the cytosol. Formation of Glycoursodeoxycholate, encoded by BAAT. PMID 11344576, 6631218.
- ATP [cytosol] + glycoursodeoxycholate [cytosol] + H2O [cytosol] => ADP [cytosol] + glycoursodeoxycholate [extracellular] + H+ [cytosol] + Pi [cytosol]. Transport of Bile Acid, Glycoursodeoxycholate, Active Transport, encoded by ABCB11 or ABCC3 or ABCC11. PMID 19498215. Rhea 50069, 50068. Closed in the default model.
- glycoursodeoxycholate + PAPS => H+ + PAP + Glycoursodeoxycholic acid 3-sulfate in the cytosol. Glycoursodeoxycholic acid sulfotransferase (EC 2.8.2.14), encoded by SULT2A1. PMID 16949895, 19131563, 25210150. Closed in the default model.
- glycine + hyocholoyl-CoA => CoA + H+ + glycohyocholic acid in the cytosol. MAR10108, no gene assigned. PMID 12810727, 6884990. Closed in the default model.
- glycine + dehydrocholoyl-CoA => CoA + H+ + glycodehydrocholic acid in the cytosol. MAR10114, no gene assigned. PMID 12810727, 6884990. Closed in the default model.
- glycine + ursodeoxycholoyl-CoA => CoA + glycoursodeoxycholate in the cytosol. MAR10131, no gene assigned. Closed in the default model.
- H+ + lithocholate + NADPH + O2 => 2 H2O + NADP+ + 3-dehydro-Lithocholate in the cytosol. 3-dehydro-lithocholic acid formation (EC 1.14.13.97), encoded by CYP3A4. PMID 15708356, 17263554. Closed in the default model.
- lithocholate + UDP-glucuronate => UDP + Lithocholic acid-24glucuronide, CDCA-24G in the cytosol. UDP-Glucuronosyltransferase (UGT) cytosolic (lithocholic acid) (EC 2.4.1.17), encoded by UGT2A3 or UGT2B7 or UGT2A1 or UGT1A3. PMID 17058234, 23756265, 25210150. Closed in the default model.
- lithocholate + UDP-glucuronate => UDP + Lithocholic acid-3glucuronide, CDCA-3G in the cytosol. UDP-Glucuronosyltransferase (UGT) cytosolic (lithocholic acid) (EC 2.4.1.17), encoded by UGT2A3 or UGT2B7 or UGT2A1. PMID 17058234, 23756265, 25210150, 16749861, 10529008, 21995321. Closed in the default model.
- lithocholate + PAPS => H+ + PAP + Lithocholic acid 3-sulfate in the cytosol. Lithocholic acid sulfotransferase (EC 2.8.2.14), encoded by SULT2A1. PMID 16949895, 19131563, 25210150. Closed in the default model.
- taurine + Ursodeoxycholyl Coenzyme A => CoA + tauroursodeoxycholate in the cytosol. Formation of Tauroursodeoxycholate, encoded by BAAT. PMID 11344576, 6631218.
- ATP [cytosol] + H2O [cytosol] + tauroursodeoxycholate [cytosol] => ADP [cytosol] + H+ [cytosol] + Pi [cytosol] + tauroursodeoxycholate [extracellular]. Transport of Bile Acid, Tauroursodeoxycholate, Active Transport, encoded by ABCB11 or ABCC3 or ABCC11. PMID 19498215. Rhea 50073, 50072. Closed in the default model.
- PAPS + tauroursodeoxycholate => H+ + PAP + Tauroursodeoxycholic acid 3-sulfate in the cytosol. Tauroursodeoxycholic acid sulfotransferase (EC 2.8.2.14), encoded by SULT2A1. PMID 16949895, 19131563, 25210150. Closed in the default model.
- taurine + omega-muricholoyl-CoA => CoA + H+ + tauro-omega-muricholic acid in the cytosol. MAR10099, no gene assigned. PMID 12810727, 6884990. Closed in the default model.
- taurine + hyocholoyl-CoA => CoA + H+ + taurohyocholic acid in the cytosol. MAR10107, no gene assigned. PMID 12810727, 6884990. Closed in the default model.
- taurine + dehydrocholoyl-CoA => CoA + H+ + taurodehydrocholic acid in the cytosol. MAR10113, no gene assigned. PMID 12810727, 6884990. Closed in the default model.
- taurine + ursodeoxycholoyl-CoA => CoA + tauroursodeoxycholate in the cytosol. MAR10130, no gene assigned. Closed in the default model.
- cholate + H+ + NADPH + O2 => 2 H2O + NADP+ + 3-Dehydrocholic acid; 3oxo-7alpha,12alpha-Dihydroxy-5beta-cholan-24-oic acid in the cytosol. 3-dehydrocholic acid formation (EC 1.14.13.97), encoded by CYP3A4. PMID 15708356, 17263554. Closed in the default model.
- cholate + UDP-glucuronate => UDP + Cholic acid-24glucuronide, CA-24G in the cytosol. UDP-Glucuronosyltransferase (UGT) cytosolic (cholic acid) (EC 2.4.1.17), encoded by UGT2A1. PMID 10529008, 8244999, 21995321, 23756265. Closed in the default model.
- cholate + PAPS => H+ + PAP + Cholic acid 3-sulfate in the cytosol. Cholic acid sulfotransferase (EC 2.8.2.14), encoded by SULT2A1. PMID 16949895, 19131563, 25210150. Closed in the default model.
- 7alpha-hydroxycholest-4-en-3-one + H+ + NADPH => 7alpha-hydroxy-5beta-cholestan-3-one + NADP+ in the cytosol. MAR01673 (EC 1.3.1.3, 1.3.99.6), encoded by AKR1D1. PMID 7508385. Rhea 46641, 46640; KEGG R04817; MetaNetX MNXR109138, MNXR124222. Closed in the default model.
- 7alpha-hydroxy-5beta-cholestan-3-one + H+ + NADPH => 5beta-cholestane-3alpha,7alpha-diol + NADP+ in the cytosol. MAR01676 (EC 1.1.1.213, 1.1.1.50), encoded by AKR1C2 or AKR1C1 or AKR1C3 or AKR1C4. PMID 1554355, 1591235, 3459552. KEGG R04819; MetaNetX MNXR105378, MNXR109140. Closed in the default model.
- 5beta-cholestane-3alpha,7alpha-diol + H+ + NADPH + O2 => 5beta-cholestane-3alpha,7alpha,26-triol + H2O + NADP+ in the cytosol. MAR01681 (EC 1.14.13.15), encoded by CYP27A1. PMID 1708392, 2019602, 9660774. MetaNetX MNXR124746. Closed in the default model.
- 5beta-cholestane-3alpha,7alpha-diol + H+ + NADPH + O2 => H2O + NADP+ + 5beta-cholestane-3alpha,7alpha,27-triol in the cytosol. RE1826C (EC 1.1.1.1), no gene assigned. PMID 11454857. MetaNetX MNXR103553. Closed in the default model.
- NAD+ + 5beta-cholestane-3alpha,7alpha,27-triol => 3alpha,7alpha-dihydroxy-5beta-cholestan-26-al + H+ + NADH in the cytosol. RE1804C (EC 1.5.3.11), no gene assigned. PMID 9660774. MetaNetX MNXR103540. Closed in the default model.
- 3alpha,7alpha-dihydroxy-5beta-cholestan-26-al + H+ + NADH => 5beta-cholestane-3alpha,7alpha,26-triol + NAD+ in the cytosol. MAR01684 (EC 1.1.1.1), encoded by ADHFE1 or ADH6 or ADH1A or ADH7 or ADH1B or ADH5 or ADH4 or ADH1C. PMID 5487878, 6338006, 6379302. KEGG R04805; MetaNetX MNXR105375, MNXR109129. Closed in the default model.
- 3alpha,7alpha-dihydroxy-5beta-cholestan-26-al + H2O + NAD+ => 3alpha,7alpha-dihydroxy-5beta-cholestanate + 2 H+ + NADH in the cytosol. MAR01692 (EC 1.2.1.3), encoded by ALDH3A2 or ALDH2 or ALDH1B1 or ALDH9A1 or ALDH7A1. PMID 11182138, 8155713, 9538213. KEGG R04506; MetaNetX MNXR108934. Closed in the default model.
- 3alpha,7alpha-dihydroxy-5beta-cholestanate + ATP + CoA => 25(R)DHCA-CoA + AMP + PPi in the cytosol. MAR01697 (EC 6.2.1.28, 6.2.1.7), encoded by SLC27A5 or SLC27A2. PMID 10479480, 10749848, 11980911. KEGG R08738; MetaNetX MNXR124747.
- 25(R)DHCA-CoA + CoA + O2 => chenodeoxycholoyl-CoA + H2O + propanoyl-CoA in the cytosol. Propionyl Coenzyme A C2-Trimethyltridecanoyltransferase (EC 2.3.1.154), no gene assigned. PMID 10706581. MetaNetX MNXR103560. Closed in the default model.
- chenodeoxycholoyl-CoA + H2O => chenodiol + CoA + H+ in the cytosol. MAR01718 (EC 3.1.2.2), encoded by ACOT7 or ACOT2 or BAAT or ACOT4 or ACOT1 or ACOT6. PMID 11673457, 11454857, 10944470, 10817395. KEGG R03974; MetaNetX MNXR103559. Closed in the default model.
- AMP + chenodeoxycholoyl-CoA + PPi <=> ATP + chenodiol + CoA in the cytosol. MAR01726 (EC 6.2.1.7), encoded by SLC27A5 or SLC27A2. PMID 10749848, 10884298, 15026425, 438652, 6173037. KEGG R08743; MetaNetX MNXR103559, MNXR105363.
- chenodiol + PAPS => H+ + PAP + sulfochenodeoxycholate in the cytosol. MAR01729 (EC 2.8.2.14), encoded by SULT2A1.
- H2O + sulfochenodeoxycholate => chenodiol + H+ + sulfate in the cytosol. MAR01730 (EC 3.1.6.2), encoded by STS. PMID 1606923, 10049998. Closed in the default model.
- 3alpha,7alpha-dihydroxy-5beta-cholestan-26-al + H2O + NADP+ => 3alpha,7alpha-dihydroxy-5beta-cholestanate + 2 H+ + NADPH in the cytosol. RE1807C (EC 5.3.3.8), no gene assigned. PMID 9660774. MetaNetX MNXR103542. Closed in the default model.
- 7alpha-hydroxy-5beta-cholestan-3-one + H+ + NADH => 5beta-cholestane-3alpha,7alpha-diol + NAD+ in the cytosol. MAR01678 (EC 1.1.1.50), encoded by AKR1C4. PMID 1554355, 1591235, 3459552. KEGG R04818; MetaNetX MNXR109139, MNXR95668. Closed in the default model.

Subsystem: Bile acid biosynthesis